Lactobacillus rhamnosus GG ATCC 53103 (Tjmoutinho/Lactobacillus): Reactions with no subsystem (part 1 of 2)
Organism: Lacticaseibacillus rhamnosus GG
300 reactions and 222 genes.

1. N-Acyl-L-aspartate amidohydrolase (rxn00390_c), EC 3.5.1.15
   H2O + N-Acyl-L-aspartate ⇌ L-Aspartate + Carboxylic acid  (cytosol)
   Genes: 568703_._30_._peg_._2781

2. aminopeptidase (rxn12637_c), EC 3.4.13.18
   H2O + gly-asp-L ⇌ Glycine + L-Aspartate  (cytosol)
   Genes: 568703_._30_._peg_._1047 or (568703_._30_._peg_._1689 or 568703_._30_._peg_._354)

3. Gly-Phe aminopeptidase (rxn12846_c), EC 3.4.11.2
   H2O + Gly-Phe ⇌ Glycine + L-Phenylalanine  (cytosol)
   Genes: 568703_._30_._peg_._1047 or (568703_._30_._peg_._1689 or 568703_._30_._peg_._354)

4. aminopeptidase (rxn12641_c), EC 3.4.13.18
   H2O + L-alanylglycine ⇌ Glycine + L-Alanine  (cytosol)
   Genes: 568703_._30_._peg_._1047 or (568703_._30_._peg_._1689 or 568703_._30_._peg_._354)

5. Gly-Try aminopeptidase (rxn12847_c), EC 3.4.11.2
   H2O + Gly-Tyr ⇌ Glycine + L-Tyrosine  (cytosol)
   Genes: 568703_._30_._peg_._1047 or (568703_._30_._peg_._1689 or 568703_._30_._peg_._354)

6. aminopeptidase (rxn12646_c), EC 3.4.13.18
   H2O + Gly-Gln ⇌ Glycine + L-Glutamine  (cytosol)
   Genes: 568703_._30_._peg_._1047 or (568703_._30_._peg_._1689 or 568703_._30_._peg_._354)

7. Gly-Cys aminopeptidase (rxn12844_c), EC 3.4.11.2
   H2O + Gly-Cys ⇌ Glycine + L-Cysteine  (cytosol)
   Genes: 568703_._30_._peg_._1047 or (568703_._30_._peg_._1689 or 568703_._30_._peg_._354)

8. methionyl aminopeptidase (rxn12634_c)
   H2O + gly-glu-L ⇌ L-Glutamate + Glycine  (cytosol)
   Genes: 568703_._30_._peg_._1047 or (568703_._30_._peg_._1689 or 568703_._30_._peg_._354)

9. 10-Formyltetrahydrofolate:L-glutamate ligase (ADP-forming) (rxn01210_c), EC 6.3.2.12, 6.3.2.17
   ATP + L-Glutamate + 10-Formyltetrahydrofolate → ADP + Phosphate + H+ + 10-Formyl-THF-L-glutamate  (cytosol)
   Genes: 568703_._30_._peg_._1256 and 568703_._30_._peg_._1256

10. methionyl aminopeptidase (rxn12640_c)
   H2O + ala-L-glu-L ⇌ L-Glutamate + L-Alanine  (cytosol)
   Genes: 568703_._30_._peg_._1047 or (568703_._30_._peg_._1689 or 568703_._30_._peg_._354)

11. 4-Hydroxy-L-glutamate:2-oxoglutarate aminotransferase (rxn02339_c), EC 2.6.1.23
   2-Oxoglutarate + 4-Hydroxy-L-glutamate ⇌ L-Glutamate + 4-Hydroxy-2-oxoglutarate  (cytosol)
   Genes: 568703_._30_._peg_._1490 or 568703_._30_._peg_._353

12. ATP:L-glutamate 1-phosphotransferase (rxn00181_c), EC 2.7.2.13
   ATP + L-Glutamate + H+ ⇌ ADP + L-Glutamyl 1-phosphate  (cytosol)
   Genes: 568703_._30_._peg_._923

13. GramPositiveBiomass auto biomass (bio1)
   41.2914 ATP + 0.00793966 NAD + 0.00793966 NADP + 0.00793966 CoA + 0.00793966 FAD + 0.00793966 Pyridoxal phosphate + 0.00793966 S-Adenosyl-L-methionine + 0.261005 L-Glutamate + 0.00793966 Heme + 0.00793966 Mn2+ + 0.409331 Glycine + 0.00793966 Zn2+ + 0.267561 L-Alanine + 0.0424026 GTP + 0.323695 L-Lysine + 0.148326 L-Aspartate + 0.00793966 GSH + 0.00793966 Sulfate + 0.193398 L-Arginine + 0.0261242 CTP + 0.261005 L-Glutamine + 0.216753 L-Serine + 0.00793966 TPP + 0.00793966 Cu2+ + 0.113498 L-Methionine + 0.0282247 UTP + 0.00793966 Ca2+ + 0.0544956 L-Tryptophan + 0.176189 L-Phenylalanine + 41.257 H+ + 0.11104 L-Tyrosine + 0.056954 L-Cysteine + 0.00793966 Tetrahydrofolate + 0.00793966 Cl- + 0.34746 L-Leucine + 0.014324 dATP + 0.00793966 Putrescine + 0.0819482 L-Histidine + 0.161028 L-Proline + 0.148326 L-Asparagine + 0.00793966 Co2+ + 0.307716 L-Valine + 0.186842 L-Threonine + 0.00793966 Calomide + 0.00793966 10-Formyltetrahydrofolate + 0.00793966 K+ + 0.00793966 Riboflavin + 0.0125503 dGTP + 0.00793966 Mg + 0.00793966 Spermidine + 0.270429 L-Isoleucine + 0.00793966 5-Methyltetrahydrofolate + 0.0125503 dCTP + 0.014324 TTP + 0.00793966 Siroheme + 0.00180606 Bactoprenyl diphosphate + 0.00793966 Fe2+ + 0.00793966 fe3 + 0.00180606 tcam + 0.00793966 ACP + 0.00793966 2-Demethylmenaquinone 8 + 0.00793966 Menaquinone 8 + 0.00858713 phosphatidylethanolamine dioctadecanoyl + 0.00858713 Phosphatidylglycerol dioctadecanoyl + 0.00793966 Ubiquinone-8 + 0.00180606 Peptidoglycan polymer (n subunits) + 0.00180606 glycerol teichoic acid (n=45), linked, unsubstituted + 0.00180606 glycerol teichoic acid (n=45), linked, D-ala substituted + 0.00180606 glycerol teichoic acid (n=45), linked, glucose substituted + 0.00858713 Diisoheptadecanoylphosphatidylethanolamine + 0.00858713 Dianteisoheptadecanoylphosphatidylethanolamine + 0.00858713 Diisoheptadecanoylphosphatidylglycerol + 0.00858713 Dianteisoheptadecanoylphosphatidylglycerol + 0.00180606 Stearoyllipoteichoic acid (n=24), linked, unsubstituted + 0.00180606 Isoheptadecanoyllipoteichoic acid (n=24), linked, unsubstituted + 0.00180606 Anteisoheptadecanoyllipoteichoic acid (n=24), linked, unsubstituted + 0.00180606 Stearoyllipoteichoic acid (n=24), linked, glucose substituted + 0.00180606 Isoheptadecanoyllipoteichoic acid (n=24), linked, glucose substituted + 0.00180606 Anteisoheptadecanoyllipoteichoic acid (n=24), linked, glucose substituted + 0.00180606 Stearoyllipoteichoic acid (n=24), linked, N-acetyl-D-glucosamine + 0.00180606 Isoheptadecanoyllipoteichoic acid (n=24), linked, N-acetyl-D-glucosamine + 0.00180606 Anteisoheptadecanoyllipoteichoic acid (n=24), linked, N-acetyl-D-glucosamine + 0.00180606 Stearoyllipoteichoic acid (n=24), linked, D-alanine substituted + 0.00180606 Isoheptadecanoyllipoteichoic acid (n=24), linked, D-alanine substituted + 0.00180606 Anteisoheptadecanoyllipoteichoic acid (n=24), linked, D-alanine substituted + 0.00858713 Stearoylcardiolipin (B. subtilis) + 0.00858713 Isoheptadecanoylcardiolipin (B. subtilis) + 0.00858713 Anteisoheptadecanoylcardiolipin (B. subtilis) + Protein biosynthesis + DNA replication + RNA transcription → 45.354 H2O + 41.257 ADP + 41.2491 Phosphate + 0.184895 PPi + 0.00793966 Dimethylbenzimidazole + 0.00793966 Cobinamide + Biomass + 0.00793966 apo-ACP + 0.00722423 Peptidoglycan polymer (n-1 subunits)  (cytosol)

14. Peptidoglycan subunit synthesis (rxn10199_c)
   Undecaprenyl-diphospho-N-acetylmuramoyl--N-acetylglucosamine-L-ala-D-glu-meso-2-6-diaminopimeloyl-D-ala-D-ala + Peptidoglycan polymer (n-1 subunits) ⇌ Bactoprenyl diphosphate + Peptidoglycan polymer (n subunits)  (cytosol)
   Genes: 568703_._30_._peg_._1485 or 568703_._30_._peg_._1790 or 568703_._30_._peg_._801

15. Teichoic acid (glucose substituted) export (rxn10195_c), EC 3.6.3.40
   Prenol-45n teichoic acid-glucose substituted + Peptidoglycan polymer (n-1 subunits) → H+ + Undecaprenylphosphate + glycerol teichoic acid (n=45), linked, glucose substituted  (cytosol)

16. Teichoic acid (unsubstituted) export (rxn10194_c), EC 3.6.3.40
   Prenol-45n teichoic acid + Peptidoglycan polymer (n-1 subunits) → H+ + Undecaprenylphosphate + glycerol teichoic acid (n=45), linked, unsubstituted  (cytosol)

17. Teichoic acid (D-alanine substituted) export (rxn10196_c), EC 3.6.3.40
   Prenol-45n teichoic acid-alanine substituted + Peptidoglycan polymer (n-1 subunits) → H+ + Undecaprenylphosphate + glycerol teichoic acid (n=45), linked, D-ala substituted  (cytosol)

18. methionyl aminopeptidase (rxn12644_c)
   H2O + ala-L-Thr-L ⇌ L-Alanine + L-Threonine  (cytosol)
   Genes: 568703_._30_._peg_._1047 or (568703_._30_._peg_._1689 or 568703_._30_._peg_._354)

19. aminopeptidase (rxn12639_c), EC 3.4.13.18
   H2O + Ala-Gln ⇌ L-Alanine + L-Glutamine  (cytosol)
   Genes: 568703_._30_._peg_._1047 or (568703_._30_._peg_._1689 or 568703_._30_._peg_._354)

20. aminopeptidase (rxn12633_c), EC 3.4.13.18
   H2O + ala-L-asp-L ⇌ L-Alanine + L-Aspartate  (cytosol)
   Genes: 568703_._30_._peg_._1047 or (568703_._30_._peg_._1689 or 568703_._30_._peg_._354)

21. aminopeptidase (rxn12642_c), EC 3.4.13.18
   H2O + Ala-His ⇌ L-Alanine + L-Histidine  (cytosol)
   Genes: 568703_._30_._peg_._1047 or (568703_._30_._peg_._1689 or 568703_._30_._peg_._354)

22. methionyl aminopeptidase (rxn12636_c)
   H2O + H+ + met-L-ala-L ⇌ L-Alanine + L-Methionine  (cytosol)
   Genes: 568703_._30_._peg_._1047 or (568703_._30_._peg_._1689 or 568703_._30_._peg_._354)

23. aminopeptidase (rxn12635_c), EC 3.4.13.18
   H2O + Gly-Met ⇌ Glycine + L-Methionine  (cytosol)
   Genes: 568703_._30_._peg_._1047 or (568703_._30_._peg_._1689 or 568703_._30_._peg_._354)

24. Gly-Leu aminopeptidase (rxn12845_c), EC 3.4.11.2
   H2O + Gly-Leu ⇌ Glycine + L-Leucine  (cytosol)
   Genes: 568703_._30_._peg_._1047 or (568703_._30_._peg_._1689 or 568703_._30_._peg_._354)

25. Glycodeoxycholate amidohydrolase (rxn03094_c), EC 3.5.1.24
   H2O + Glycodeoxycholate ⇌ Glycine + Deoxycholate  (cytosol)
   Genes: 568703_._30_._peg_._1068

26. methionyl aminopeptidase (rxn12645_c)
   H2O + gly-asn-L ⇌ Glycine + L-Asparagine  (cytosol)
   Genes: 568703_._30_._peg_._1047 or (568703_._30_._peg_._1689 or 568703_._30_._peg_._354)

27. Taurodeoxycholate amidohydrolase (rxn03095_c), EC 3.5.1.24
   H2O + Taurodeoxycholate ⇌ Taurine + Deoxycholate  (cytosol)
   Genes: 568703_._30_._peg_._1068

28. N(alpha)-Benzyloxycarbonyl-L-leucine urethanehydrolase (rxn01854_c), EC 3.5.1.64
   H2O + H+ + N(alpha)-Benzyloxycarbonyl-L-leucine ⇌ CO2 + L-Leucine + Phenylcarbinol  (cytosol)
   Genes: 568703_._30_._peg_._1593

29. L-Histidinol:NAD+ oxidoreductase (rxn00859_c), EC 1.1.1.23
   H2O + 2 NAD + L-Histidinol ⇌ 2 NADH + 3 H+ + L-Histidine  (cytosol)
   Genes: 568703_._30_._peg_._1439

30. thiazole phosphate synthesis (rxn09310_c)
   ATP + L-Tyrosine + L-Cysteine + 1-deoxy-D-xylulose5-phosphate → H2O + CO2 + PPi + AMP + L-Alanine + 2 H+ + 4-Methyl-5--2-phosphoethyl-thiazole + 4-Hydroxy-benzylalcohol  (cytosol)
   Genes: 568703_._30_._peg_._1294

31. O-Acylcarnitine acylhydrolase (rxn06062_c), EC 3.1.1.28
   H2O + O-Acylcarnitine ⇌ Carboxylic acid + H+ + Carnitine  (cytosol)
   Genes: 568703_._30_._peg_._858

32. Acyl-CoA hydrolase (rxn05824_c), EC 3.1.2.18, 3.1.2.19, 3.1.2.20
   H2O + Acyl-CoA ⇌ CoA + Carboxylic acid + 2 H+  (cytosol)
   Genes: 568703_._30_._peg_._1980

33. palmitoyl-lipoteichoic acid synthesis (n=24), linked, glucose substituted (rxn10298_c), EC 2.4.1.52
   24 UDP-glucose + Palmitoyllipoteichoic acid (n=24), linked, unsubstituted ⇌ 24 UDP + Palmitoyllipoteichoic acid (n=24), linked, glucose substituted  (cytosol)
   Genes: 568703_._30_._peg_._1584 or 568703_._30_._peg_._1585 or 568703_._30_._peg_._2296 or 568703_._30_._peg_._2297 or 568703_._30_._peg_._350 or 568703_._30_._peg_._351

34. FACOAL160(ISO) (rxn05250_c), EC 6.2.1.3
   ATP + CoA + fa6 → PPi + AMP + fa6coa  (cytosol)
   Genes: 568703_._30_._peg_._2453

35. 14-methyl-pentadecanoyl-ACP:[acyl-carrier-protein] transferase (rxn05456_c), EC 2.3.1.0
   CoA + 2 H+ + 14-methyl-pentadecanoyl-ACP ⇌ fa6coa + ACP  (cytosol)
   Genes: 568703_._30_._peg_._2126

36. [Acyl-carrier-protein] acetyltransferase (rxn05457_c)
   CoA + Myristoyl-ACP ⇌ Myristoyl-CoA + ACP  (cytosol)
   Genes: 568703_._30_._peg_._2126

37. stearyl-ACP:[acyl-carrier-protein] transferase (rxn05459_c), EC 2.3.1.3
   CoA + H+ + Octodecanoyl-ACP ⇌ strcoa + ACP  (cytosol)
   Genes: 568703_._30_._peg_._2126

38. 13-methyl-tetra-decanoyl-ACP:[acyl-carrier-protein] transferase (rxn05453_c), EC 2.3.1.0
   CoA + 2 H+ + 13-methyl-tetra-decanoyl-ACP ⇌ fa3coa + ACP  (cytosol)
   Genes: 568703_._30_._peg_._2126

39. 2-methylbutanoyl-CoA:[acyl-carrier-protein] transferase (rxn05358_c), EC 2.3.1.0
   2-Methylbutyryl-CoA + ACP ⇌ CoA + H+ + 2-methylbutyryl-ACP  (cytosol)
   Genes: 568703_._30_._peg_._2126

40. 4-methyl-3-oxo-hexanoyl-ACP:malonyl-[acyl-carrier-protein] C-acyltransferase (decarboxylating) (rxn05359_c), EC 2.3.1.0
   Malonyl-acyl-carrierprotein- + 2-methylbutyryl-ACP → CO2 + ACP + 4-methyl-3-oxo-hexanoyl-ACP  (cytosol)
   Genes: 568703_._30_._peg_._2124 and 568703_._30_._peg_._2129

41. 2-methylpropionyl-CoA:[acyl-carrier-protein] transferase (rxn05408_c), EC 2.3.1.0
   Isobutyryl-CoA + ACP ⇌ CoA + H+ + isobutyryl-ACP  (cytosol)
   Genes: 568703_._30_._peg_._2126

42. 2-methylpropionyl-ACP:malonyl-[acyl-carrier-protein] C-acyltransferase (decarboxylating) (rxn05409_c), EC 2.3.1.0
   Malonyl-acyl-carrierprotein- + isobutyryl-ACP → CO2 + ACP + 4-methyl-3-oxo-pentanoyl-ACP  (cytosol)
   Genes: 568703_._30_._peg_._2124 and 568703_._30_._peg_._2129

43. 14-methyl-hexa-decanoyl-ACP:[acyl-carrier-protein] transferase (rxn05452_c), EC 2.3.1.0
   CoA + 2 H+ + 14-methyl-hexa-decanoyl-ACP ⇌ fa12coa + ACP  (cytosol)
   Genes: 568703_._30_._peg_._2126

44. anteisoheptadecanoyl-glycerol-3-phosphate O-acyltransferase (rxn10206_c), EC 2.3.1.15
   Glycerol-3-phosphate + fa12coa → CoA + 1-anteisoheptadecanoyl-sn-glycerol 3-phosphate  (cytosol)

45. anteisoheptadecanoyl-1-acylglycerol-3-phosphate O-acyltransferase (rxn10215_c), EC 2.3.1.51
   fa12coa + 1-anteisoheptadecanoyl-sn-glycerol 3-phosphate → CoA + H+ + 1,2-dianteisoheptadecanoyl-sn-glycerol 3-phosphate  (cytosol)

46. anteisoheptadecanoyl-Diacylglycerol kinase (rxn10254_c), EC 2.7.1.107
   ATP + 1,2-Dianteisoheptadecanoyl-sn-glycerol ⇌ ADP + 1,2-dianteisoheptadecanoyl-sn-glycerol 3-phosphate  (cytosol)
   Genes: 568703_._30_._peg_._1550

47. anteisoheptadecanoyl-phosphatidate cytidylyltransferase (rxn10221_c), EC 2.7.7.41
   CTP + 1,2-dianteisoheptadecanoyl-sn-glycerol 3-phosphate ⇌ PPi + H+ + CDP-1,2-dianteisoheptadecanoylglycerol  (cytosol)
   Genes: 568703_._30_._peg_._1620

48. anteisoheptadecanoyl-CDPdiacylglycerol:sn-glycerol-3-phosphate 3-phosphatidyltransferase (rxn10260_c), EC 2.7.8.5
   Glycerol-3-phosphate + CDP-1,2-dianteisoheptadecanoylglycerol ⇌ CMP + Dianteisoheptadecanoylphosphatidylglycerophosphate  (cytosol)
   Genes: 568703_._30_._peg_._873

49. anteisoheptadecanoyl-Phosphatidylglycerophosphate phosphohydrolase (rxn10266_c), EC 3.1.3.27
   H2O + Dianteisoheptadecanoylphosphatidylglycerophosphate → Phosphate + H+ + Dianteisoheptadecanoylphosphatidylglycerol  (cytosol)

50. anteisoheptadecanoyl-cardiolipin synthase (rxn10338_c)
   2 Dianteisoheptadecanoylphosphatidylglycerol → Glycerol + Anteisoheptadecanoylcardiolipin (B. subtilis)  (cytosol)

51. Glycerophosphodiester phosphodiesterase (Glycerophosphoglycerol) (rxn08669_c), EC 3.1.4.46
   H2O + Glycerophosphoglycerol ⇌ H+ + Glycerol-3-phosphate + Glycerol  (cytosol)
   Genes: 568703_._30_._peg_._1797 or 568703_._30_._peg_._2783 or 568703_._30_._peg_._805

52. isopentadecanoyl-CDPdiacylglycerol:sn-glycerol-3-phosphate 3-phosphatidyltransferase (rxn10262_c), EC 2.7.8.5
   Glycerol-3-phosphate + CDP-1,2-diisopentadecanoylglycerol ⇌ CMP + Diisopentadecanoylphosphatidylglycerophosphate  (cytosol)
   Genes: 568703_._30_._peg_._873

53. anteisopentadecanoyl-CDPdiacylglycerol:sn-glycerol-3-phosphate 3-phosphatidyltransferase (rxn10263_c), EC 2.7.8.5
   Glycerol-3-phosphate + CDP-1,2-dianteisopentadecanoylglycerol ⇌ CMP + Dianteisopentadecanoylphosphatidylglycerophosphate  (cytosol)
   Genes: 568703_._30_._peg_._873

54. Phosphatidylglycerol synthase (n-C16:0) (rxn09111_c), EC 2.7.8.5
   Glycerol-3-phosphate + CDP-1,2-dihexadecanoylglycerol ⇌ CMP + Phosphatidylglycerophosphate dihexadecanoyl  (cytosol)
   Genes: 568703_._30_._peg_._873

55. Phosphatidylglycerol synthase (n-C18:1) (rxn09114_c), EC 2.7.8.5
   Glycerol-3-phosphate + CDP-1,2-dioctadec-11-enoylglycerol ⇌ CMP + Phosphatidylglycerophosphate dioctadec-11-enoyl  (cytosol)
   Genes: 568703_._30_._peg_._873

56. isohexadecanoyl-CDPdiacylglycerol:sn-glycerol-3-phosphate 3-phosphatidyltransferase (rxn10264_c), EC 2.7.8.5
   Glycerol-3-phosphate + CDP-1,2-diisohexadecanoylglycerol ⇌ CMP + Diisohexadecanoylphosphatidylglycerophosphate  (cytosol)
   Genes: 568703_._30_._peg_._873

57. glycerol-3-phosphate dehydrogenase (menaquinone-8) (rxn08557_c), EC 1.1.99.5
   Glycerol-3-phosphate + Menaquinone 8 → Glycerone-phosphate + Menaquinol 8  (cytosol)
   Genes: 568703_._30_._peg_._645

58. Phosphatidylglycerol synthase (n-C18:0) (rxn09113_c), EC 2.7.8.5
   Glycerol-3-phosphate + CDP-1,2-dioctadecanoylglycerol ⇌ CMP + Phosphatidylglycerophosphate dioctadecanoyl  (cytosol)
   Genes: 568703_._30_._peg_._873

59. Phosphatidylglycerol synthase (n-C14:1) (rxn09110_c), EC 2.7.8.5
   Glycerol-3-phosphate + CDP-1,2-ditetradec-7-enoylglycerol ⇌ CMP + Phosphatidylglycerophosphate ditetradec-7-enoyl  (cytosol)
   Genes: 568703_._30_._peg_._873

60. Phosphatidylglycerol synthase (n-C14:0) (rxn09109_c), EC 2.7.8.5
   Glycerol-3-phosphate + CDP-1,2-ditetradecanoylglycerol ⇌ CMP + Phosphatidylglycerophosphate ditetradecanoyl  (cytosol)
   Genes: 568703_._30_._peg_._873

61. isoheptadecanoyl-CDPdiacylglycerol:sn-glycerol-3-phosphate 3-phosphatidyltransferase (rxn10259_c), EC 2.7.8.5
   Glycerol-3-phosphate + CDP-1,2-diisoheptadecanoylglycerol ⇌ CMP + Diisoheptadecanoylphosphatidylglycerophosphate  (cytosol)
   Genes: 568703_._30_._peg_._873

62. isoheptadecanoyl-Phosphatidylglycerophosphate phosphohydrolase (rxn10265_c), EC 3.1.3.27
   H2O + Diisoheptadecanoylphosphatidylglycerophosphate → Phosphate + H+ + Diisoheptadecanoylphosphatidylglycerol  (cytosol)

63. isoheptadecanoyl-cardiolipin synthase (rxn10337_c)
   2 Diisoheptadecanoylphosphatidylglycerol → Glycerol + Isoheptadecanoylcardiolipin (B. subtilis)  (cytosol)

64. isotetradecanoyl-CDPdiacylglycerol:sn-glycerol-3-phosphate 3-phosphatidyltransferase (rxn10261_c), EC 2.7.8.5
   Glycerol-3-phosphate + CDP-1,2-diisotetradecanoylglycerol ⇌ CMP + Diisotetradecanoylphosphatidylglycerophosphate  (cytosol)
   Genes: 568703_._30_._peg_._873

65. Phosphatidylglycerol synthase (n-C12:0) (rxn09108_c), EC 2.7.8.5
   Glycerol-3-phosphate + CDP-1,2-didodecanoylglycerol ⇌ CMP + Phosphatidylglycerophosphate didodecanoyl  (cytosol)
   Genes: 568703_._30_._peg_._873

66. Phosphatidylglycerol synthase (n-C16:1) (rxn09112_c), EC 2.7.8.5
   Glycerol-3-phosphate + CDP-1,2-dihexadec-9-enoylglycerol ⇌ CMP + Phosphatidylglycerophosphate dihexadec-9-enoyl  (cytosol)
   Genes: 568703_._30_._peg_._873

67. isoheptadecanoyl-glycerol-3-phosphate O-acyltransferase (rxn10205_c), EC 2.3.1.15
   Glycerol-3-phosphate + fa11coa → CoA + 1-isoheptadecanoyl-sn-glycerol 3-phosphate  (cytosol)

68. isoheptadecanoyl-1-acylglycerol-3-phosphate O-acyltransferase (rxn10214_c), EC 2.3.1.51
   fa11coa + 1-isoheptadecanoyl-sn-glycerol 3-phosphate → CoA + H+ + 1,2-diisoheptadecanoyl-sn-glycerol 3-phosphate  (cytosol)

69. isoheptadecanoyl-Diacylglycerol kinase (rxn10253_c), EC 2.7.1.107
   ATP + 1,2-Diisoheptadecanoyl-sn-glycerol ⇌ ADP + 1,2-diisoheptadecanoyl-sn-glycerol 3-phosphate  (cytosol)
   Genes: 568703_._30_._peg_._1550

70. isoheptadecanoyl-phosphatidate cytidylyltransferase (rxn10220_c), EC 2.7.7.41
   CTP + 1,2-diisoheptadecanoyl-sn-glycerol 3-phosphate ⇌ PPi + H+ + CDP-1,2-diisoheptadecanoylglycerol  (cytosol)
   Genes: 568703_._30_._peg_._1620

71. isoheptadecanoyl-CDPdiacylglycerol-serine O-phosphatidyltransferase (rxn10226_c), EC 2.7.8.8
   L-Serine + CDP-1,2-diisoheptadecanoylglycerol → CMP + 2 H+ + Diisoheptadecanoylphosphatidylserine  (cytosol)

72. isoheptadecanoyl-phosphatidylserine decarboxylase (rxn10232_c), EC 4.1.1.65
   2 H+ + Diisoheptadecanoylphosphatidylserine → CO2 + Diisoheptadecanoylphosphatidylethanolamine  (cytosol)

73. Lysophospholipase L2 (2-acylglycerophosphotidate, n-C18:0) (rxn08822_c), EC 3.1.1.5
   2 H+ + Glycerol-3-phosphate + ocdca → H2O + 2-octadecanoyl-sn-glycerol 3-phosphate  (cytosol)

74. Phospholipase A1 (phosphatidate, n-C18:0) (periplasm) (rxn09128_c), EC 3.1.1.32
   H+ + ocdca + 2-octadecanoyl-sn-glycerol 3-phosphate → H2O + 1,2-dioctadecanoyl-sn-glycerol 3-phosphate  (cytosol)

75. CDP-diacylglycerol synthetase (n-C18:0) (rxn08311_c), EC 2.7.7.41
   CTP + 1,2-dioctadecanoyl-sn-glycerol 3-phosphate ⇌ PPi + H+ + CDP-1,2-dioctadecanoylglycerol  (cytosol)
   Genes: 568703_._30_._peg_._1620

76. diacylglycerol kinase (n-C18:0) (rxn08299_c), EC 2.7.1.107
   ATP + 1,2-Diacyl-sn-glycerol dioctadecanoyl ⇌ ADP + 1,2-dioctadecanoyl-sn-glycerol 3-phosphate  (cytosol)
   Genes: 568703_._30_._peg_._1550

77. anteisoheptadecanoyl-CDPdiacylglycerol-serine O-phosphatidyltransferase (rxn10227_c), EC 2.7.8.8
   L-Serine + CDP-1,2-dianteisoheptadecanoylglycerol → CMP + 2 H+ + Dianteisoheptadecanoylphosphatidylserine  (cytosol)

78. anteisoheptadecanoyl-phosphatidylserine decarboxylase (rxn10233_c), EC 4.1.1.65
   2 H+ + Dianteisoheptadecanoylphosphatidylserine → CO2 + Dianteisoheptadecanoylphosphatidylethanolamine  (cytosol)

79. 12-methyl-tetra-decanoyl-ACP:[acyl-carrier-protein] transferase (rxn05451_c), EC 2.3.1.0
   CoA + 2 H+ + 12-methyl-tetra-decanoyl-ACP ⇌ fa4coa + ACP  (cytosol)
   Genes: 568703_._30_._peg_._2126

80. 12-methyl-tridecanoyl-ACP:[acyl-carrier-protein] transferase (rxn05455_c), EC 2.3.1.0
   CoA + 2 H+ + 12-methyl-tridecanoyl-ACP ⇌ fa1coa + ACP  (cytosol)
   Genes: 568703_._30_._peg_._2126

81. 15-methyl-hexa-decanoyl-ACP:[acyl-carrier-protein] transferase (rxn05454_c), EC 2.3.1.0
   CoA + 2 H+ + 15-methyl-hexa-decanoyl-ACP ⇌ fa11coa + ACP  (cytosol)
   Genes: 568703_._30_._peg_._2126

82. 3-methylbutanoyl-CoA:[acyl-carrier-protein] transferase (rxn05383_c), EC 2.3.1.0
   Isovaleryl-CoA + ACP ⇌ CoA + H+ + isovaleryl-ACP  (cytosol)
   Genes: 568703_._30_._peg_._2126

83. 3-methylbutanoyl-ACP:malonyl-[acyl-carrier-protein] C-acyltransferase (decarboxylating) (rxn05384_c), EC 2.3.1.0
   Malonyl-acyl-carrierprotein- + isovaleryl-ACP → CO2 + ACP + 5-methyl-3-oxo-hexanoyl-ACP  (cytosol)
   Genes: 568703_._30_._peg_._2124 and 568703_._30_._peg_._2129

84. 5-methyl-3-oxo-hexanoyl-ACP:NADP+ oxidoreductase (rxn05385_c), EC 1.1.1.0
   NADPH + H+ + 5-methyl-3-oxo-hexanoyl-ACP → NADP + 5-methyl-3-hydroxy-hexanoyl-ACP  (cytosol)

85. 5-methyl-3-hydroxy-hexanoyl-ACP hydro-lyase (rxn05386_c), EC 4.2.1.0
   5-methyl-3-hydroxy-hexanoyl-ACP → H2O + 5-methyl-trans-hex-2-enoyl-ACP  (cytosol)

86. 5-methyl-trans-hex-2-enoyl-ACP:NADP+ oxidoreductase (A-specific) (rxn05387_c), EC 1.3.1.0
   NADPH + H+ + 5-methyl-trans-hex-2-enoyl-ACP → NADP + 5-methyl-hexanoyl-ACP  (cytosol)

87. 5-methyl-hexanoyl-ACP:malonyl-[acyl-carrier-protein] C-acyltransferase (decarboxylating) (rxn05388_c), EC 2.3.1.0
   Malonyl-acyl-carrierprotein- + 5-methyl-hexanoyl-ACP → CO2 + ACP + 7-methyl-3-oxo-octanoyl-ACP  (cytosol)
   Genes: 568703_._30_._peg_._2124 and 568703_._30_._peg_._2129

88. 7-methyl-3-oxo-octanoyl-ACP:NADP+ oxidoreductase (rxn05389_c), EC 1.1.1.0
   NADPH + H+ + 7-methyl-3-oxo-octanoyl-ACP → NADP + 7-methyl-3-hydroxy-octanoyl-ACP  (cytosol)

89. 7-methyl-3-hydroxy-octanoyl-ACP hydro-lyase (rxn05390_c), EC 4.2.1.0
   7-methyl-3-hydroxy-octanoyl-ACP → H2O + 7-methyl-trans-oct-2-enoyl-ACP  (cytosol)

90. 7-methyl-trans-oct-2-enoyl-ACP:NADP+ oxidoreductase (A-specific) (rxn05391_c), EC 1.3.1.0
   NADPH + H+ + 7-methyl-trans-oct-2-enoyl-ACP → NADP + 7-methyl-octanoyl-ACP  (cytosol)

91. 7-methyl-octanoyl-ACP:malonyl-[acyl-carrier-protein] C-acyltransferase (decarboxylating) (rxn05392_c), EC 2.3.1.0
   Malonyl-acyl-carrierprotein- + 7-methyl-octanoyl-ACP → CO2 + ACP + 9-methyl-3-oxo-decanoyl-ACP  (cytosol)
   Genes: 568703_._30_._peg_._2124 and 568703_._30_._peg_._2129

92. 9-methyl-3-oxo-decanoyl-ACP:NADP+ oxidoreductase (rxn05393_c), EC 1.1.1.0
   NADPH + H+ + 9-methyl-3-oxo-decanoyl-ACP → NADP + 9-methyl-3-hydroxy-decanoyl-ACP  (cytosol)

93. 9-methyl-3-hydroxy-decanoyl-ACP hydro-lyase (rxn05394_c), EC 4.2.1.0
   9-methyl-3-hydroxy-decanoyl-ACP → H2O + 9-methyl-trans-dec-2-enoyl-ACP  (cytosol)

94. 9-methyl-trans-dec-2-enoyl-ACP:NADP+ oxidoreductase (A-specific) (rxn05395_c), EC 1.3.1.0
   NADPH + H+ + 9-methyl-trans-dec-2-enoyl-ACP → NADP + 9-methyl-decanoyl-ACP  (cytosol)

95. 9-methyl-decanoyl-ACP:malonyl-[acyl-carrier-protein] C-acyltransferase (decarboxylating) (rxn05396_c), EC 2.3.1.0
   Malonyl-acyl-carrierprotein- + 9-methyl-decanoyl-ACP → CO2 + ACP + 11-methyl-3-oxo-dodecanoyl-ACP  (cytosol)
   Genes: 568703_._30_._peg_._2124 and 568703_._30_._peg_._2129

96. 11-methyl-3-oxo-dodecanoyl-ACP:NADP+ oxidoreductase (rxn05397_c), EC 1.1.1.0
   NADPH + H+ + 11-methyl-3-oxo-dodecanoyl-ACP → NADP + 11-methyl-3-hydroxy-dodecanoyl-ACP  (cytosol)

97. 11-methyl-3-hydroxy-dodecanoyl-ACP hydro-lyase (rxn05398_c), EC 4.2.1.0
   11-methyl-3-hydroxy-dodecanoyl-ACP → H2O + 11-methyl-trans-dodec-2-enoyl-ACP  (cytosol)

98. 11-methyl-trans-dodec-2-enoyl-ACP:NADP+ oxidoreductase (A-specific) (rxn05399_c), EC 1.3.1.0
   NADPH + H+ + 11-methyl-trans-dodec-2-enoyl-ACP → NADP + 11-methyl-dodecanoyl-ACP  (cytosol)

99. 11-methyl-dodecanoyl-ACP:malonyl-[acyl-carrier-protein] C-acyltransferase (decarboxylating) (rxn05400_c), EC 2.3.1.0
   Malonyl-acyl-carrierprotein- + 11-methyl-dodecanoyl-ACP → CO2 + ACP + 13-methyl-3-oxo-tetra-decanoyl-ACP  (cytosol)
   Genes: 568703_._30_._peg_._2124 and 568703_._30_._peg_._2129

100. 13-methyl-3-oxo-tetra-decanoyl-ACP:NADP+ oxidoreductase (rxn05401_c), EC 1.1.1.0
   NADPH + H+ + 13-methyl-3-oxo-tetra-decanoyl-ACP → NADP + 13-methyl-3-hydroxy-tetra-decanoyl-ACP  (cytosol)

101. 13-methyl-3-hydroxy-tetra-decanoyl-ACP hydro-lyase (rxn05402_c), EC 4.2.1.0
   13-methyl-3-hydroxy-tetra-decanoyl-ACP → H2O + 13-methyl-trans-tetra-dec-2-enoyl-ACP  (cytosol)

102. 13-methyl-trans-tetra-dec-2-enoyl-ACP:NADP+ oxidoreductase (A-specific) (rxn05403_c), EC 1.3.1.0
   NADPH + H+ + 13-methyl-trans-tetra-dec-2-enoyl-ACP → NADP + 13-methyl-tetra-decanoyl-ACP  (cytosol)

103. 13-methyl-tetra-decanoyl-ACP:malonyl-[acyl-carrier-protein] C-acyltransferase (decarboxylating) (rxn05404_c), EC 2.3.1.0
   Malonyl-acyl-carrierprotein- + 13-methyl-tetra-decanoyl-ACP → CO2 + ACP + 15-methyl-3-oxo-hexa-decanoyl-ACP  (cytosol)
   Genes: 568703_._30_._peg_._2124 and 568703_._30_._peg_._2129

104. 15-methyl-3-oxo-hexa-decanoyl-ACP:NADP+ oxidoreductase (rxn05405_c), EC 1.1.1.0
   NADPH + H+ + 15-methyl-3-oxo-hexa-decanoyl-ACP → NADP + 15-methyl-3-hydroxy-hexa-decanoyl-ACP  (cytosol)

105. 15-methyl-3-hydroxy-hexa-decanoyl-ACP hydro-lyase (rxn05406_c), EC 4.2.1.0
   15-methyl-3-hydroxy-hexa-decanoyl-ACP → H2O + 15-methyl-trans-hexa-dec-2-enoyl-ACP  (cytosol)

106. 15-methyl-trans-hexa-dec-2-enoyl-ACP:NADP+ oxidoreductase (A-specific) (rxn05407_c), EC 1.3.1.0
   NADPH + H+ + 15-methyl-trans-hexa-dec-2-enoyl-ACP → NADP + 15-methyl-hexa-decanoyl-ACP  (cytosol)

107. 4-methyl-3-oxo-hexanoyl-ACP:NADP+ oxidoreductase (rxn05360_c), EC 1.1.1.0
   NADPH + H+ + 4-methyl-3-oxo-hexanoyl-ACP → NADP + 4-methyl-3-hydroxy-hexanoyl-ACP  (cytosol)

108. 4-methyl-3-hydroxy-hexanoyl-ACP hydro-lyase (rxn05361_c), EC 4.2.1.0
   4-methyl-3-hydroxy-hexanoyl-ACP → H2O + 4-methyl-trans-hex-2-enoyl-ACP  (cytosol)

109. 4-methyl-trans-hex-2-enoyl-ACP:NADP+ oxidoreductase (A-specific) (rxn05362_c), EC 1.3.1.0
   NADPH + H+ + 4-methyl-trans-hex-2-enoyl-ACP → NADP + 4-methyl-hexanoyl-ACP  (cytosol)

110. 4-methyl-hexanoyl-ACP:malonyl-[acyl-carrier-protein] C-acyltransferase (decarboxylating) (rxn05363_c), EC 2.3.1.0
   Malonyl-acyl-carrierprotein- + 4-methyl-hexanoyl-ACP → CO2 + ACP + 6-methyl-3-oxo-octanoyl-ACP  (cytosol)
   Genes: 568703_._30_._peg_._2124 and 568703_._30_._peg_._2129

111. 6-methyl-3-oxo-octanoyl-ACP:NADP+ oxidoreductase (rxn05364_c), EC 1.1.1.0
   NADPH + H+ + 6-methyl-3-oxo-octanoyl-ACP → NADP + 6-methyl-3-hydroxy-octanoyl-ACP  (cytosol)

112. 6-methyl-3-hydroxy-octanoyl-ACP hydro-lyase (rxn05365_c), EC 4.2.1.0
   6-methyl-3-hydroxy-octanoyl-ACP → H2O + 6-methyl-trans-oct-2-enoyl-ACP  (cytosol)

113. 6-methyl-trans-oct-2-enoyl-ACP:NADP+ oxidoreductase (A-specific) (rxn05366_c), EC 1.3.1.0
   NADPH + H+ + 6-methyl-trans-oct-2-enoyl-ACP → NADP + 6-methyl-octanoyl-ACP  (cytosol)

114. 6-methyl-octanoyl-ACP:malonyl-[acyl-carrier-protein] C-acyltransferase (decarboxylating) (rxn05367_c), EC 2.3.1.0
   Malonyl-acyl-carrierprotein- + 6-methyl-octanoyl-ACP → CO2 + ACP + 8-methyl-3-oxo-decanoyl-ACP  (cytosol)
   Genes: 568703_._30_._peg_._2124 and 568703_._30_._peg_._2129

115. 8-methyl-3-oxo-decanoyl-ACP:NADP+ oxidoreductase (rxn05368_c), EC 1.1.1.0
   NADPH + H+ + 8-methyl-3-oxo-decanoyl-ACP → NADP + 8-methyl-3-hydroxy-decanoyl-ACP  (cytosol)

116. 8-methyl-3-hydroxy-decanoyl-ACP hydro-lyase (rxn05369_c), EC 4.2.1.0
   8-methyl-3-hydroxy-decanoyl-ACP → H2O + 8-methyl-trans-dec-2-enoyl-ACP  (cytosol)

117. 8-methyl-trans-dec-2-enoyl-ACP:NADP+ oxidoreductase (A-specific) (rxn05370_c), EC 1.3.1.0
   NADPH + H+ + 8-methyl-trans-dec-2-enoyl-ACP → NADP + 8-methyl-decanoyl-ACP  (cytosol)

118. 8-methyl-decanoyl-ACP:malonyl-[acyl-carrier-protein] C-acyltransferase (decarboxylating) (rxn05371_c), EC 2.3.1.0
   Malonyl-acyl-carrierprotein- + 8-methyl-decanoyl-ACP → CO2 + ACP + 10-methyl-3-oxo-dodecanoyl-ACP  (cytosol)
   Genes: 568703_._30_._peg_._2124 and 568703_._30_._peg_._2129

119. 10-methyl-3-oxo-dodecanoyl-ACP:NADP+ oxidoreductase (rxn05372_c), EC 1.1.1.0
   NADPH + H+ + 10-methyl-3-oxo-dodecanoyl-ACP → NADP + 10-methyl-3-hydroxy-dodecanoyl-ACP  (cytosol)

120. 10-methyl-3-hydroxy-dodecanoyl-ACP hydro-lyase (rxn05373_c), EC 4.2.1.0
   10-methyl-3-hydroxy-dodecanoyl-ACP → H2O + 10-methyl-trans-dodec-2-enoyl-ACP  (cytosol)

121. 10-methyl-trans-dodec-2-enoyl-ACP:NADP+ oxidoreductase (A-specific) (rxn05374_c), EC 1.3.1.0
   NADPH + H+ + 10-methyl-trans-dodec-2-enoyl-ACP → NADP + 10-methyl-dodecanoyl-ACP  (cytosol)

122. 10-methyl-dodecanoyl-ACP:malonyl-[acyl-carrier-protein] C-acyltransferase (decarboxylating) (rxn05375_c), EC 2.3.1.0
   Malonyl-acyl-carrierprotein- + 10-methyl-dodecanoyl-ACP → CO2 + ACP + 12-methyl-3-oxo-tetra-decanoyl-ACP  (cytosol)
   Genes: 568703_._30_._peg_._2124 and 568703_._30_._peg_._2129

123. 12-methyl-3-oxo-tetra-decanoyl-ACP:NADP+ oxidoreductase (rxn05376_c), EC 1.1.1.0
   NADPH + H+ + 12-methyl-3-oxo-tetra-decanoyl-ACP → NADP + 12-methyl-3-hydroxy-tetra-decanoyl-ACP  (cytosol)

124. 12-methyl-3-hydroxy-tetra-decanoyl-ACP hydro-lyase (rxn05377_c), EC 4.2.1.0
   12-methyl-3-hydroxy-tetra-decanoyl-ACP → H2O + 12-methyl-trans-tetra-dec-2-enoyl-ACP  (cytosol)

125. 12-methyl-trans-tetra-dec-2-enoyl-ACP:NADP+ oxidoreductase (A-specific) (rxn05378_c), EC 1.3.1.0
   NADPH + H+ + 12-methyl-trans-tetra-dec-2-enoyl-ACP → NADP + 12-methyl-tetra-decanoyl-ACP  (cytosol)

126. 12-methyl-tetra-decanoyl-ACP:malonyl-[acyl-carrier-protein] C-acyltransferase (decarboxylating) (rxn05379_c), EC 2.3.1.0
   Malonyl-acyl-carrierprotein- + 12-methyl-tetra-decanoyl-ACP → CO2 + ACP + 14-methyl-3-oxo-hexa-decanoyl-ACP  (cytosol)
   Genes: 568703_._30_._peg_._2124 and 568703_._30_._peg_._2129

127. 14-methyl-3-oxo-hexa-decanoyl-ACP:NADP+ oxidoreductase (rxn05380_c), EC 1.1.1.0
   NADPH + H+ + 14-methyl-3-oxo-hexa-decanoyl-ACP → NADP + 14-methyl-3-hydroxy-hexa-decanoyl-ACP  (cytosol)

128. 14-methyl-3-hydroxy-hexa-decanoyl-ACP hydro-lyase (rxn05381_c), EC 4.2.1.0
   14-methyl-3-hydroxy-hexa-decanoyl-ACP → H2O + 14-methyl-trans-hexa-dec-2-enoyl-ACP  (cytosol)

129. 14-methyl-trans-hexa-dec-2-enoyl-ACP:NADP+ oxidoreductase (A-specific) (rxn05382_c), EC 1.3.1.0
   NADPH + H+ + 14-methyl-trans-hexa-dec-2-enoyl-ACP → NADP + 14-methyl-hexa-decanoyl-ACP  (cytosol)

130. DNA replication (rxn13783_c)
   → DNA replication  (cytosol)
   Genes: (568703_._30_._peg_._10 or 568703_._30_._peg_._1097 or 568703_._30_._peg_._12 or 568703_._30_._peg_._8) and 568703_._30_._peg_._1 and 568703_._30_._peg_._1008 and 568703_._30_._peg_._1331 and 568703_._30_._peg_._1367 and 568703_._30_._peg_._1374 and 568703_._30_._peg_._1375 and 568703_._30_._peg_._1386 and 568703_._30_._peg_._1406 and 568703_._30_._peg_._1414 and 568703_._30_._peg_._1415 and 568703_._30_._peg_._1652 and 568703_._30_._peg_._1673 and 568703_._30_._peg_._1759 and 568703_._30_._peg_._2 and 568703_._30_._peg_._2272 and 568703_._30_._peg_._2278 and 568703_._30_._peg_._6 and 568703_._30_._peg_._7

131. ATP:guanidinoethyyl-methyl-phosphate phosphotransferase (rxn03046_c), EC 2.7.3.7
   ATP + Guanidinoethyl methyl phosphate ⇌ ADP + H+ + N'-Phosphoguanidinoethyl methyl phosphate  (cytosol)
   Genes: 568703_._30_._peg_._2610

132. ATP:D-ribose-5-phosphate 1-phosphotransferase (rxn00771_c), EC 2.7.1.18
   ATP + H+ + ribose-5-phosphate ⇌ ADP + Ribose 1,5-bisphosphate  (cytosol)
   Genes: 568703_._30_._peg_._1158

133. isopentadecanoyl-lipoteichoic acid synthesis (n=24), linked, glucose substituted (rxn10304_c), EC 2.4.1.52
   24 UDP-glucose + Isopentadecanoyllipoteichoic acid (n=24), linked, unsubstituted ⇌ 24 UDP + Isopentadecanoyllipoteichoic acid (n=24), linked, glucose substituted  (cytosol)
   Genes: 568703_._30_._peg_._1584 or 568703_._30_._peg_._1585 or 568703_._30_._peg_._2296 or 568703_._30_._peg_._2297 or 568703_._30_._peg_._350 or 568703_._30_._peg_._351

134. rxn03463 (rxn03463_c), EC 2.4.99.8
   CMP-N-acetylneuraminate + GT1a ⇌ CMP + H+ + GQ1  (cytosol)
   Genes: 568703_._30_._peg_._1682

135. Acylneuraminyl hydrolase (rxn03465_c), EC 3.2.1.18
   Neu5Ac + GT1b ⇌ H2O + GQ1  (cytosol)
   Genes: 568703_._30_._peg_._689

136. Lactose galactohydrolase (rxn00816_c), EC 3.2.1.108, 3.2.1.23
   H2O + LACT ⇌ D-Glucose + Galactose  (cytosol)
   Genes: 568703_._30_._peg_._337 or 568703_._30_._peg_._337

137. Maltodextrin glucosidase (maltopentaose) (rxn08934_c)
   H2O + Maltopentaose ⇌ D-Glucose + Maltotetraose  (cytosol)
   Genes: 568703_._30_._peg_._2711

138. D-Glucose-1-phosphate:D-glucose-1-phosphate 6-phosphotransferase (rxn00013_c), EC 2.7.1.41
   2 H+ + 2 Glucose-1-phosphate ⇌ D-Glucose + D-glucose-1,6-biphosphate  (cytosol)
   Genes: 568703_._30_._peg_._56 or 568703_._30_._peg_._63

139. Maltodextrin glucosidase (maltohexaose) (rxn08935_c)
   H2O + Maltohexaose ⇌ D-Glucose + Maltopentaose  (cytosol)
   Genes: 568703_._30_._peg_._2711

140. Maltodextrin glucosidase (maltotetraose) (rxn08933_c)
   H2O + Maltotetraose ⇌ D-Glucose + Amylotriose  (cytosol)
   Genes: 568703_._30_._peg_._2711

141. D-glucose aldose-ketose-isomerase (rxn00223_c), EC 5.3.1.5
   D-Glucose ⇌ D-Fructose  (cytosol)
   Genes: 568703_._30_._peg_._1078 or 568703_._30_._peg_._1129

142. ATP:D-fructose 6-phosphotransferase (rxn00547_c), EC 2.7.1.1, 2.7.1.4
   ATP + D-Fructose ⇌ ADP + H+ + D-fructose-6-phosphate  (cytosol)
   Genes: 568703_._30_._peg_._409

143. ITP:D-fructose-6-phosphate 1-phosphotransferase (rxn00557_c), EC 2.7.1.11
   ITP + D-fructose-6-phosphate ⇌ H+ + IDP + D-fructose-1,6-bisphosphate  (cytosol)
   Genes: 568703_._30_._peg_._1214

144. UTP:D-fructose-6-phosphate 1-phosphotransferase (rxn00556_c), EC 2.7.1.11
   UTP + D-fructose-6-phosphate ⇌ UDP + H+ + D-fructose-1,6-bisphosphate  (cytosol)
   Genes: 568703_._30_._peg_._1214

145. ADP:D-fructose-6-phosphate 1-phosphotransferase (rxn04043_c), EC 2.7.1.146
   ADP + D-fructose-6-phosphate ⇌ AMP + 2 H+ + D-fructose-1,6-bisphosphate  (cytosol)
   Genes: 568703_._30_._peg_._378

146. CTP:D-fructose-6-phosphate 1-phosphotransferase (rxn00554_c), EC 2.7.1.11
   CTP + D-fructose-6-phosphate ⇌ H+ + CDP + D-fructose-1,6-bisphosphate  (cytosol)
   Genes: 568703_._30_._peg_._1214

147. D-Mannitol-1-phosphate:NAD+ 5-oxidoreductase (rxn00546_c), EC 1.1.1.17
   NAD + D-mannitol-1-phosphate ⇌ NADH + H+ + D-fructose-6-phosphate  (cytosol)
   Genes: 568703_._30_._peg_._2932 or 568703_._30_._peg_._2932

148. D-mannose-6-phosphate aldose-ketose-isomerase (rxn00559_c), EC 5.3.1.8
   D-mannose-6-phosphate ⇌ D-fructose-6-phosphate  (cytosol)
   Genes: 568703_._30_._peg_._332

149. D-glucose-6-phosphate aldose-ketose-isomerase (rxn00558_c), EC 5.3.1.9
   D-glucose-6-phosphate ⇌ D-fructose-6-phosphate  (cytosol)
   Genes: 568703_._30_._peg_._1078 or 568703_._30_._peg_._1129

150. Maltodextrin glucosidase (maltoheptaose) (rxn08936_c)
   H2O + Maltoheptaose ⇌ D-Glucose + Maltohexaose  (cytosol)
   Genes: 568703_._30_._peg_._2711

151. beta-glucosidase (methyl-alpha-D-glucoside) (rxn09978_c), EC 3.2.1.21
   H2O + alpha-Methyl-D-glucoside ⇌ D-Glucose + Methanol  (cytosol)
   Genes: 568703_._30_._peg_._689